One subsystem of Lactobacillus johnsonii strain UMNLJ50 (Tjmoutinho/Lactobacillus), a genome-scale metabolic model of Lactobacillus johnsonii: 5 reactions and 2 genes.
The model file names no subsystems; reactions are grouped by the subsystem or pathway that their identifiers have in BiGG, VMH, KEGG or MetaCyc, so a group may be only a fragment of its pathway.

- H2O + NAD + D-Erythrose4-phosphate → NADH + 2 H+ + 4-Phosphoerythronate in the cytosol. D-erythrose 4-phosphate:NAD+ oxidoreductase (EC 1.2.1.72), encoded by 33959_._339_._peg_._498.
- ATP + Pyridoxal ⇌ ADP + Pyridoxal phosphate + H+ in the cytosol. ATP:pyridoxal 5'-phosphotransferase (EC 2.7.1.35), encoded by 33959_._339_._peg_._1340.
- ATP + Pyridoxol ⇌ ADP + H+ + Pyridoxine phosphate in the cytosol. ATP:pyridoxine 5'-phosphotransferase (EC 2.7.1.-, 2.7.1.35), encoded by 33959_._339_._peg_._1340.
- ATP + PM ⇌ ADP + H+ + Pyridoxamine phosphate in the cytosol. ATP:pyridoxal 5'-phosphotransferase (EC 2.7.1.35), encoded by 33959_._339_._peg_._1340.
- L-Glutamine + Glyceraldehyde3-phosphate + D-Ribulose5-phosphate → 3 H2O + Phosphate + Pyridoxal phosphate + L-Glutamate + H+ in the cytosol. Pyridoxal 5-phosphate synthase, no gene assigned.

Subsystem: Vitamin B6 metabolism